CMP-3-deoxy-D-manno-octulosonate biosynthesis in an organism or community that the file does not name
Subsystem of output_orthofinder_from_HS (PaulineGHG/aucomana), a genome-scale metabolic model of an organism or community that the file does not name. It holds 4 reactions and 4 genes.

1. arabinose 5-phosphate isomerase
   aldehydo-D-arabinose 5-phosphate <-> D-ribulose 5-phosphate  (cytosol)
   Genes: LF82_1153

2. 3-deoxy-8-phosphooctulonate synthase
   D-arabinofuranose 5-phosphate + phosphoenolpyruvate + H2O -> 3-deoxy-D-manno-octulosonate 8-phosphate + phosphate  (cytosol)
   Genes: LF82_1150

3. 3-deoxy-manno-octulosonate-8-phosphatase
   3-deoxy-D-manno-octulosonate 8-phosphate + H2O -> 3-deoxy-α-D-manno-2-octulosonate + phosphate  (cytosol)
   Genes: LF82_1152

4. 3-deoxy-D-manno-octulosonate cytidylyltransferase
   3-deoxy-α-D-manno-2-octulosonate + CTP -> CMP-3-deoxy-β-D-manno-octulosonate + diphosphate  (cytosol)
   Genes: LF82_1151